One subsystem of AGORA2 Capnocytophaga sp oral taxon 335 str F0486, a genome-scale metabolic model of Capnocytophaga sp oral taxon 335 str F0486, version 2.01: 8 reactions and 5 genes.

1. Erythrose 4-phosphate dehydrogenase, EC 1.2.1.72
   D-Erythrose 4-phosphate + H2O + NAD+ ⇌ 4-Phospho-D-erythronate + 2 H+ + NADH  (cytosol)
   Genes: HMPREF1320_RS03980

2. pyridoxine 5-phosphate synthase, EC 2.6.99.2
   3-Amino-2-oxopropyl phosphate + 1-deoxy-D-xylulose 5-phosphate → 2 H2O + H+ + Pyridoxine 5-phosphate + phosphate  (cytosol)
   Genes: HMPREF1320_RS00410

3. Pyridoxine 5-Phosphate Oxidase, EC 1.4.3.5
   O2 + Pyridoxine 5-phosphate → Hydrogen peroxide + Pyridoxal 5-phosphate  (cytosol)
   Genes: HMPREF1320_RS04320

4. pyridoxine 5-phosphate oxidase (anaerboic, EC 1.4.3.5
   NAD+ + Pyridoxine 5-phosphate → H+ + NADH + Pyridoxal 5-phosphate  (cytosol)

5. Pyridoxine biosynthesis glutamine amidotransferase, EC 2.4.2.-
   Glyceraldehyde 3-phosphate + L-glutamine + D-ribulose 5-phosphate(2-) → L-glutamate + 3 H2O + H+ + phosphate + Pyridoxal 5-phosphate  (cytosol)

6. O-Phospho-4-hydroxy-L-threonine:2-oxoglutarate aminotransferase, EC 2.6.1.52
   L-glutamate + 2-Oxo-3-hydroxy-4-phosphobutanoate ⇌ 2-Oxoglutarate + O-Phospho-4-hydroxy-L-threonine  (cytosol)
   Genes: HMPREF1320_RS00980

7. NAD-dependent threonine 4-phosphate dehydrogenase, EC 1.1.1.262
   NAD+ + O-Phospho-4-hydroxy-L-threonine ⇌ 2-Amino-3-oxo-4-phosphonooxybutyrate + H+ + NADH  (cytosol)
   Genes: HMPREF1320_RS02480

8. Pyridoxamine 5-Phosphate Oxidase, EC 1.4.3.5
   H2O + O2 + Pyridoxamine 5-phosphate → Hydrogen peroxide + Ammonium + Pyridoxal 5-phosphate  (cytosol)
   Genes: HMPREF1320_RS04320

Genes: HMPREF1320_RS03980, HMPREF1320_RS00980, HMPREF1320_RS04320, HMPREF1320_RS00410, HMPREF1320_RS02480

Subsystem: Vitamin B6 metabolism